Cardiolipin Biosynthesis CL(18:2(9Z,12Z)/18:4(6Z,9Z,12Z,15Z)/20:5(5Z,8Z,11Z,14Z,17Z)/20:4(5Z,8Z,11Z,14Z)) (SMP0217873)

Organism: Homo sapiens
Category: Metabolite Pathway / Metabolic

Description:
Cardiolipin (CL) is an important component of the inner mitochondrial membrane where it constitutes about 20% of the total lipid composition. It is essential for the optimal function of numerous enzymes that are involved in mitochondrial energy metabolism (Wikipedia). Cardiolipin biosynthesis occurs mainly in the mitochondria, but there also exists an alternative synthesis route for CDP-diacylglycerol that takes place in the endoplasmic reticulum. This second route may supplement this pathway. All membrane-localized enzymes are coloured dark green in the image. First, dihydroxyacetone phosphate (or glycerone phosphate) from glycolysis is used by the cytosolic enzyme glycerol-3-phosphate dehydrogenase [NAD(+)] to synthesize sn-glycerol 3-phosphate. Second, the mitochondrial outer membrane enzyme glycerol-3-phosphate acyltransferase esterifies an acyl-group to the sn-1 position of sn-glycerol 3-phosphate to form 1-acyl-sn-glycerol 3-phosphate (lysophosphatidic acid or LPA). Third, the enzyme 1-acyl-sn-glycerol-3-phosphate acyltransferase converts LPA into phosphatidic acid (PA or 1,2-diacyl-sn-glycerol 3-phosphate) by esterifying an acyl-group to the sn-2 position of the glycerol backbone. PA is then transferred to the inner mitochondrial membrane to continue cardiolipin synthesis. Fourth, magnesium-dependent phosphatidate cytidylyltransferase catalyzes the conversion of PA into CDP-diacylglycerol. Fifth, CDP-diacylglycerol--glycerol-3-phosphate 3-phosphatidyltransferase synthesizes phosphatidylglycerophosphate (PGP). Sixth, phosphatidylglycerophosphatase and protein-tyrosine phosphatase dephosphorylates PGP to form phosphatidylglycerol (PG). Last, cardiolipin synthase catalyzes the synthesis of cardiolipin by transferring a phosphatidyl group from a second CDP-diacylglycerol to PG. It requires a divalent metal cation cofactor.

References:
PMID 16678169, PMID 21173190, PMID 22409430, PMID 18238778, PMID 16460752, PMID 24549054, PMID 7772607, PMID 14702039, PMID 17974005